One subsystem of AGORA2 Acinetobacter calcoaceticus ANC 3680, a genome-scale metabolic model of Acinetobacter calcoaceticus ANC 3680, version 2.01: 22 reactions and 11 genes.

1. oxidoreductase, EC 1.14.13.-
   2-Octaprenyl-3-methyl-6-methoxy-1,4-benzoquinone + Nicotinamide adenine dinucleotide phosphate - reduced + O2 -> Water + Nicotinamide adenine dinucleotide phosphate + 2-Octaprenyl-3-methyl-5-hydroxy-6-methoxy-1,4-benzoquinone  (cytosol)
   Genes: 1217653.3.1949_16.peg
   MetaNetX MNXR60025

2. 3-demethylubiquinone-9 3-o-methyltransferase, EC 2.1.1.64
   S-Adenosyl-L-methionine + 2-Octaprenyl-3-methyl-5-hydroxy-6-methoxy-1,4-benzoquinone <-> S-Adenosyl-L-homocysteine + Ubiquinone-8  (cytosol)
   Genes: 1217653.3.837_11.peg or 1217653.3.837_11.peg
   MetaNetX MNXR85363

3. S-adenosylmethione:2-demthylmenaquinone methyltransferase (menaquinone 8)
   2-Demethylmenaquinone 8 + S-Adenosyl-L-methionine <-> S-Adenosyl-L-homocysteine + proton + Menaquinone 8  (cytosol)
   Genes: 1217653.3.531.peg
   MetaNetX MNXR68360

4. Chorismate pyruvate lyase, EC 4.1.3.40
   chorismate -> 4-hydroxybenzoate + Pyruvate  (cytosol)
   Genes: 1217653.3.1659_1.peg
   MetaNetX MNXR1161

5. Hydroxybenzoate octaprenyltransferase, EC 2.5.1.39
   4-hydroxybenzoate + all-trans-Octaprenyl diphosphate -> 3-Octaprenyl-4-hydroxybenzoate + Diphosphate  (cytosol)
   Genes: 1217653.3.1660_4.peg
   MetaNetX MNXR55621

6. Octaprenyl-hydroxybenzoate decarboxylase, EC 4.1.1.-
   3-Octaprenyl-4-hydroxybenzoate + proton -> 2-Octaprenylphenol + Carbon dioxide  (cytosol)
   Genes: 1217653.3.528_7.peg
   MetaNetX MNXR3978

7. R04987, EC 1.14.13.-
   2-Octaprenylphenol + proton + Nicotinamide adenine dinucleotide phosphate - reduced + O2 -> 2-Octaprenyl-6-hydroxyphenol + Water + Nicotinamide adenine dinucleotide phosphate  (cytosol)
   Genes: 1217653.3.3329.peg
   MetaNetX MNXR15867

8. 2-octaprenyl-6-hydroxyphenol methylase, EC 2.1.1.222, 2.1.1.64
   2-Octaprenyl-6-hydroxyphenol + S-Adenosyl-L-methionine -> 2-Octaprenyl-6-methoxyphenol + S-Adenosyl-L-homocysteine + proton  (cytosol)
   Genes: 1217653.3.837_11.peg or 1217653.3.837_11.peg
   MetaNetX MNXR3953

9. 2-octaprenyl-6-methoxyphenol hydroxylase, EC 1.14.13.-
   2-Octaprenyl-6-methoxyphenol + O2 -> 2-Octaprenyl-6-methoxy-1,4-benzoquinone + Water  (cytosol)
   Genes: 1217653.3.3330.peg
   MetaNetX MNXR80794

10. 2-octaprenyl-6-methoxyphenol hydroxylase (anaerobic), EC 1.14.13.-
   2-Octaprenyl-6-methoxyphenol + 2 ATP + 3 Water + Nicotinamide adenine dinucleotide -> 2-Octaprenyl-6-methoxy-1,4-benzoquinol + 2 ADP + 3 proton + Nicotinamide adenine dinucleotide - reduced + 2 hydrogenphosphate  (cytosol)

11. 2-Octaprenyl-6-methoxy-benzoquinol methylase, EC 2.1.1.201
   2-Octaprenyl-6-methoxy-1,4-benzoquinol + S-Adenosyl-L-methionine -> 2-Octaprenyl-3-methyl-6-methoxy- 1,4-benzoquinol + S-Adenosyl-L-homocysteine + proton  (cytosol)
   MetaNetX MNXR69584

12. 2-Octaprenyl-3-methyl-6-methoxy-1,4-benzoquinol hydroxylase (anaerobic), EC 1.14.13.-
   2-Octaprenyl-3-methyl-6-methoxy- 1,4-benzoquinol + 2 ATP + 3 Water + Nicotinamide adenine dinucleotide -> 2-Octaprenyl-3-methyl-5-hydroxy-6-methoxy-1,4-benzoquinol + 2 ADP + 3 proton + Nicotinamide adenine dinucleotide - reduced + 2 hydrogenphosphate  (cytosol)
   MetaNetX MNXR69587

13. 3-Dimethylubiquinonol 3-methyltransferase, EC 2.1.1.64
   2-Octaprenyl-3-methyl-5-hydroxy-6-methoxy-1,4-benzoquinol + S-Adenosyl-L-methionine -> S-Adenosyl-L-homocysteine + proton + Ubiquinol-8  (cytosol)
   MetaNetX MNXR1632

14. 2-Octaprenylphenol hydroxylase (anaerobic)
   2-Octaprenylphenol + 2 ATP + 3 Water + Nicotinamide adenine dinucleotide -> 2-Octaprenyl-6-hydroxyphenol + 2 ADP + 3 proton + Nicotinamide adenine dinucleotide - reduced + 2 hydrogenphosphate  (cytosol)
   MetaNetX MNXR3981

15. 2 succinyl 6 hydroxy 2 4 cyclohexadiene 1 carboxylate synthase, EC 4.2.99.20, 2.2.1.9
   2-Oxoglutarate + proton + Isochorismate <-> 2-Succinyl-6-hydroxy-2,4-cyclohexadiene-1-carboxylate + Carbon dioxide + Pyruvate  (cytosol)
   MetaNetX MNXR27537

16. O-succinylbenzoate-CoA synthase, EC 4.2.1.-
   2-Succinyl-6-hydroxy-2,4-cyclohexadiene-1-carboxylate -> Water + o-Succinylbenzoate  (cytosol)
   MetaNetX MNXR4945

17. o-succinylbenzoate-CoA ligase, EC 6.2.1.26
   ATP + Coenzyme A + o-Succinylbenzoate -> AMP + Diphosphate + O-Succinylbenzoyl-CoA  (cytosol)
   MetaNetX MNXR4944

18. 1,4-dihydroxy-2-naphthoyl-CoA synthase
   proton + O-Succinylbenzoyl-CoA -> 1,4-Dihydroxy-2-naphthoyl-CoA + Water  (cytosol)
   Genes: WP_005041481.1 or F937_RS14795

19. naphthoate synthase, EC 4.1.3.36
   O-Succinylbenzoyl-CoA -> Coenzyme A + 1,4-Dihydroxy-2-naphthoate  (cytosol)
   Genes: F937_RS14795 or WP_005041481.1
   MetaNetX MNXR3857

20. 1,4-dihydroxy-2-naphthoate octaprenyltransferase, EC 2.5.1.74
   1,4-Dihydroxy-2-naphthoate + proton + all-trans-Octaprenyl diphosphate -> 2-Demethylmenaquinol 8 + Carbon dioxide + Diphosphate  (cytosol)
   MetaNetX MNXR55224

21. S-adenosylmethione:2-demthylmenaquinole methyltransferase (menaquinone 8), EC 2.1.1.163
   2-Demethylmenaquinol 8 + S-Adenosyl-L-methionine -> S-Adenosyl-L-homocysteine + proton + Menaquinol 8  (cytosol)
   MetaNetX MNXR710

22. isochorismate synthase, EC 5.4.99.6
   chorismate <-> Isochorismate  (cytosol)
   Genes: F937_RS12870
   MetaNetX MNXR3070

Genes: 1217653.3.1949_16.peg, 1217653.3.3330.peg, 1217653.3.531.peg, 1217653.3.1659_1.peg, WP_005041481.1, F937_RS14795, 1217653.3.837_11.peg, 1217653.3.1660_4.peg, F937_RS12870, 1217653.3.3329.peg, 1217653.3.528_7.peg

Subsystem: Ubiquinone and other terpenoid-quinone biosynthesis